blankName (QuantitativeBiology/ai-hackathon-humangem): Beta oxidation of unsaturated fatty acids (n-9) (mitochondrial)
Organism: Homo sapiens
21 reactions and 12 genes.

1. MAR03218, EC 1.3.8.7, 1.3.8.8, 1.3.8.9, 1.3.99.-
   (13Z)-docosenoyl-CoA + FAD => FADH2 + trans,cis-2,13-docosadienoyl-CoA  (mitochondria)
   Genes: ACADVL or ACADL or ACADM or ACAD9

2. MAR03219, EC 4.2.1.17
   H2O + trans,cis-2,13-docosadienoyl-CoA => 3(S)-hydroxy-13-cis-docosenoyl-CoA  (mitochondria)
   Genes: HADHA

3. MAR03220, EC 1.1.1.35, 1.1.1.211
   3(S)-hydroxy-13-cis-docosenoyl-CoA + NAD+ => 3-oxo-13cis-docosenoyl-CoA + H+ + NADH  (mitochondria)
   Genes: HSD17B10 and HADHA and HADH

4. MAR03221, EC 2.3.1.16, 1.1.1.211
   3-oxo-13cis-docosenoyl-CoA + CoA => (11Z)-eicosenoyl-CoA + acetyl-CoA  (mitochondria)
   Genes: HADHA and HADHB and ACAA2

5. MAR03222, EC 1.3.8.7, 1.3.8.8, 1.3.8.9, 1.3.99.-
   (11Z)-eicosenoyl-CoA + FAD => FADH2 + trans,cis-2,11-eicosadienoyl-CoA  (mitochondria)
   Genes: ACADVL or ACADL or ACADM or ACAD9

6. MAR03223, EC 4.2.1.17
   H2O + trans,cis-2,11-eicosadienoyl-CoA => 3(S)-hydroxy-11-cis-eicosenoyl-CoA  (mitochondria)
   Genes: HADHA

7. MAR03224, EC 1.1.1.35, 1.1.1.211
   3(S)-hydroxy-11-cis-eicosenoyl-CoA + NAD+ => 3-oxo-11-cis-eicosenoyl-CoA + H+ + NADH  (mitochondria)
   Genes: HSD17B10 and HADHA and HADH

8. MAR03225, EC 2.3.1.16, 1.1.1.211
   3-oxo-11-cis-eicosenoyl-CoA + CoA => acetyl-CoA + oleoyl-CoA  (mitochondria)
   Genes: HADHA and HADHB and ACAA2

9. MAR03226, EC 1.3.8.7, 1.3.8.8, 1.3.8.9, 1.3.99.-
   FAD + oleoyl-CoA => FADH2 + trans,cis-octadeca-2,9-dienoyl-CoA  (mitochondria)
   Genes: ACADVL or ACADL or ACADM or ACAD9

10. MAR03227, EC 4.2.1.17
   H2O + trans,cis-octadeca-2,9-dienoyl-CoA => (S)-3-hydroxyoleyleoyl-CoA  (mitochondria)
   Genes: HADHA

11. MAR03228, EC 1.1.1.35, 1.1.1.211
   (S)-3-hydroxyoleyleoyl-CoA + NAD+ => 3-oxooleoyl-CoA + H+ + NADH  (mitochondria)
   Genes: HSD17B10 and HADHA and HADH

12. MAR03229, EC 2.3.1.16, 1.1.1.211
   3-oxooleoyl-CoA + CoA => 7-hexadecenoyl-CoA + acetyl-CoA  (mitochondria)
   Genes: HADHA and HADHB and ACAA2

13. MAR03230, EC 1.3.8.7, 1.3.8.8, 1.3.8.9, 1.3.99.-
   7-hexadecenoyl-CoA + FAD => FADH2 + trans,cis-hexadeca-2,7-dienoyl-CoA  (mitochondria)
   Genes: ACADVL or ACADL or ACADM or ACAD9
   Evidence: PMID 1047780, 8973539, 11135616

14. MAR03231, EC 4.2.1.17
   H2O + trans,cis-hexadeca-2,7-dienoyl-CoA => (S)-3-hydroxy-7-hexadecenoyl-CoA  (mitochondria)
   Genes: HADHA
   Evidence: PMID 9920399, 10407780, 9568246, 7923814

15. MAR03232, EC 1.1.1.35, 1.1.1.211
   (S)-3-hydroxy-7-hexadecenoyl-CoA + NAD+ => 3-oxo-7-hexadecenoyl-CoA + H+ + NADH  (mitochondria)
   Genes: HSD17B10 and HADHA and HADH
   Evidence: PMID 7923814, 8319713, 11427448, 9920399

16. MAR03233, EC 2.3.1.16, 1.1.1.211
   3-oxo-7-hexadecenoyl-CoA + CoA => 5-tetradecenoyl-CoA + acetyl-CoA  (mitochondria)
   Genes: HADHA and HADHB and ACAA2
   Evidence: PMID 7923814, 9920399, 9568246

17. MAR03234, EC 1.3.8.7, 1.3.8.8, 1.3.8.9, 1.3.99.-
   5-tetradecenoyl-CoA + FAD => FADH2 + trans,cis-myristo-2,5-dienoyl-CoA  (mitochondria)
   Genes: ACADVL or ACADL or ACADM or ACAD9
   Evidence: PMID 1047780, 8973539, 11135616

18. MAR03235, EC 4.2.1.17
   H2O + trans,cis-myristo-2,5-dienoyl-CoA => cis-(3S)-hydroxytetradec-5-enoyl-CoA  (mitochondria)
   Genes: HADHA
   Evidence: PMID 9568246, 7923814, 9920399, 10407780

19. MAR03236, EC 1.1.1.35, 1.1.1.211
   cis-(3S)-hydroxytetradec-5-enoyl-CoA + NAD+ => 3-oxomyrist-5-enoyl-CoA + H+ + NADH  (mitochondria)
   Genes: HSD17B10 and HADHA and HADH
   Evidence: PMID 8319713, 11427448, 9920399, 7923814

20. MAR03237, EC 2.3.1.16, 1.1.1.211
   3-oxomyrist-5-enoyl-CoA + CoA => (3Z)-dodecenoyl-CoA + acetyl-CoA  (mitochondria)
   Genes: HADHA and HADHB and ACAA2
   Evidence: PMID 9920399, 9568246, 7923814

21. 3-cis-Dodecenoyl-CoA delta3-cis-delta2-trans-isomerase, EC 5.3.3.8, 5.3.3.-
   (2E)-dodecenoyl-CoA <=> (3Z)-dodecenoyl-CoA  (mitochondria)
   Genes: ECH1 or ECI1 or ECI2
   Evidence: PMID 8486162